SRR9275128.asm1 (Gibbons-Lab/2021_microbiome_course_data): Pentose and glucuronate interconversions
Organism: an organism or community that the file does not name
3 reactions and 3 genes.
The model file names no subsystems; reactions are grouped by the subsystem or pathway that their identifiers have in BiGG, VMH, KEGG or MetaCyc, so a group may be only a fragment of its pathway.

1. Alpha-N-arabinofuranosidase
   Alpha-L-Arabinan (3 subunits) + 2 H2O => 3 L-Arabinose  (extracellular space)
   Genes: k141_19_46

2. Arabinose reductase, EC 1.1.1.2, 1.1.1.21
   L-Arabinose + H+ + NADPH => L Arabinitol + NADP+  (cytosol)
   Genes: k141_10_146

3. D-ribulokinase (D-ribulose), EC 2.7.1.16, 2.7.1.47
   ATP + D-Ribulose => ADP + H+ + D-Ribulose 5-phosphate  (cytosol)
   Genes: k141_62_33

Genes: k141_19_46, k141_10_146, k141_62_33